Pathway: Biosynthesis of nucleotide sugars - Paenibacillus sp. FSL H7-0357
KEGG pathway paeh01250
Organism: Paenibacillus sp. FSL H7-0357 (Prokaryotes > Bacteria > Bacilli > Paenibacillus)
Genes are placed on KEGG's reference pathway by orthology. The organism may not use every step.
Class: Pathway map

UDP-MurNAc biosynthesis, Fru-6P => UDP-MurNAc (module M00995, complete in this genome)
(1) D-Fructose 6-phosphate => D-Glucosamine 6-phosphate. L-Glutamine + D-Fructose 6-phosphate <=> L-Glutamate + D-Glucosamine 6-phosphate (R00768, EC 2.6.1.16). Catalysed by glutamine---fructose-6-phosphate transaminase (isomerizing): H70357_31460.
(2) D-Glucosamine 6-phosphate => alpha-D-Glucosamine 1-phosphate. alpha-D-Glucosamine 1-phosphate <=> D-Glucosamine 6-phosphate (R02060, EC 5.4.2.10). Catalysed by phosphoglucosamine mutase: H70357_31470.
(3) alpha-D-Glucosamine 1-phosphate => N-Acetyl-alpha-D-glucosamine 1-phosphate. Acetyl-CoA + alpha-D-Glucosamine 1-phosphate <=> CoA + N-Acetyl-alpha-D-glucosamine 1-phosphate (R05332, EC 2.3.1.157). Catalysed by bifunctional UDP-N-acetylglucosamine pyrophosphorylase / glucosamine-1-phosphate N-acetyltransferase: glmU (H70357_00190).
(4) N-Acetyl-alpha-D-glucosamine 1-phosphate => UDP-N-acetyl-alpha-D-glucosamine. UTP + N-Acetyl-alpha-D-glucosamine 1-phosphate <=> Diphosphate + UDP-N-acetyl-alpha-D-glucosamine (R00416, EC 2.7.7.23). Catalysed by bifunctional UDP-N-acetylglucosamine pyrophosphorylase / glucosamine-1-phosphate N-acetyltransferase: glmU.
(5) UDP-N-acetyl-alpha-D-glucosamine => UDP-N-acetyl-3-(1-carboxyvinyl)-D-glucosamine. Phosphoenolpyruvate + UDP-N-acetyl-alpha-D-glucosamine <=> UDP-N-acetyl-3-(1-carboxyvinyl)-D-glucosamine + Orthophosphate (R00660, EC 2.5.1.7). Catalysed by UDP-N-acetylglucosamine 1-carboxyvinyltransferase: H70357_00620, H70357_26590, H70357_32850.
(6) UDP-N-acetyl-3-(1-carboxyvinyl)-D-glucosamine => UDP-N-acetylmuramate. UDP-N-acetylmuramate + NAD+ <=> UDP-N-acetyl-3-(1-carboxyvinyl)-D-glucosamine + NADH + H+ (R03191, EC 1.3.1.98). Catalysed by UDP-N-acetylmuramate dehydrogenase: murB (H70357_19575). Alternatively: UDP-N-acetylmuramate + NADP+ <=> UDP-N-acetyl-3-(1-carboxyvinyl)-D-glucosamine + NADPH + H+ (R03192, EC 1.3.1.98). Catalysed by UDP-N-acetylmuramate dehydrogenase: murB.

UDP-L-FucNAc biosynthesis, UDP-GlcNAc => UDP-L-FucNAc (module M00923, complete in this genome)
(1) UDP-N-acetyl-alpha-D-glucosamine => UDP-2-acetamido-2,6-dideoxy-beta-L-arabino-hexos-4-ulose. UDP-N-acetyl-alpha-D-glucosamine <=> UDP-2-acetamido-2,6-dideoxy-beta-L-arabino-hexos-4-ulose + H2O (R09697, EC 4.2.1.115). Catalysed by UDP-N-acetylglucosamine 4,6-dehydratase: H70357_28060, H70357_28685.
(2) UDP-2-acetamido-2,6-dideoxy-beta-L-arabino-hexos-4-ulose <=> UDP-2-acetamido-2,6-dideoxy-beta-L-lyxo-4-hexulose (R12553, EC 1.1.1.367). Catalysed by UDP-2-acetamido-2,6-beta-L-arabino-hexul-4-ose reductase: H70357_28055.
(3) UDP-2-acetamido-2,6-dideoxy-beta-L-lyxo-4-hexulose => UDP-2-acetamido-2,6-dideoxy-beta-L-talose. UDP-2-acetamido-2,6-dideoxy-beta-L-lyxo-4-hexulose + NADPH + H+ <=> UDP-2-acetamido-2,6-dideoxy-beta-L-talose + NADP+ (R12552, EC 1.1.1.367). Catalysed by UDP-2-acetamido-2,6-beta-L-arabino-hexul-4-ose reductase: H70357_28055.
(4) UDP-2-acetamido-2,6-dideoxy-beta-L-talose <=> UDP-N-acetyl-beta-L-fucosamine (R10676, EC 5.1.3.28). Catalysed by UDP-N-acetyl-L-fucosamine synthase: H70357_28050.

UDP-Glc biosynthesis, Glc => UDP-Glc (module M00549, complete in this genome)
(1) alpha-D-Glucose => alpha-D-Glucose 6-phosphate. ATP + alpha-D-Glucose <=> ADP + alpha-D-Glucose 6-phosphate (R01786, EC 2.7.1.2). Catalysed by glucokinase: H70357_00865, H70357_16565.
(2) alpha-D-Glucose 6-phosphate => D-Glucose 1-phosphate. D-Glucose 1-phosphate <=> alpha-D-Glucose 6-phosphate (R00959, EC 5.4.2.2). Catalysed by phosphoglucomutase: H70357_05470, H70357_32805.
(3) D-Glucose 1-phosphate => UDP-glucose. UTP + D-Glucose 1-phosphate <=> Diphosphate + UDP-glucose (R00289, EC 2.7.7.9). Catalysed by UTP--glucose-1-phosphate uridylyltransferase: H70357_02910, H70357_05325, H70357_05420, H70357_32370.

UDP-Gal biosynthesis, Gal => UDP-Gal (module M00554, complete in this genome)
(1) alpha-D-Galactose => alpha-D-Galactose 1-phosphate. ATP + alpha-D-Galactose <=> ADP + alpha-D-Galactose 1-phosphate (R01092, EC 2.7.1.6). Catalysed by galactokinase: H70357_09595.
(2) alpha-D-Galactose 1-phosphate => UDP-alpha-D-galactose. UDP-glucose + alpha-D-Galactose 1-phosphate <=> D-Glucose 1-phosphate + UDP-alpha-D-galactose (R00955, EC 2.7.7.12). Catalysed by UDPglucose--hexose-1-phosphate uridylyltransferase: H70357_09605.

GDP-L-Fuc biosynthesis, GDP-Man => GDP-L-Fuc (module M01016, complete in this genome)
(1) GDP-mannose => GDP-4-dehydro-6-deoxy-D-mannose. GDP-mannose <=> GDP-4-dehydro-6-deoxy-D-mannose + H2O (R00888, EC 4.2.1.47). Catalysed by GDPmannose 4,6-dehydratase: H70357_05435.
(2) GDP-4-dehydro-6-deoxy-D-mannose => GDP-L-fucose. GDP-L-fucose + NADP+ <=> GDP-4-dehydro-6-deoxy-D-mannose + NADPH + H+ (R05692, EC 1.1.1.271). Catalysed by GDP-L-fucose synthase: H70357_05430.

dTDP-L-Rha biosynthesis, Glc-1P => dTDP-L-Rha (module M00793, partly present)
(1) D-Glucose 1-phosphate => dTDP-glucose. dTTP + D-Glucose 1-phosphate <=> Diphosphate + dTDP-glucose (R02328, EC 2.7.7.24). Catalysed by glucose-1-phosphate thymidylyltransferase: H70357_28780, H70357_32325, H70357_34370, H70357_34465.
(2) dTDP-glucose => dTDP-4-oxo-6-deoxy-D-glucose. dTDP-glucose <=> dTDP-4-oxo-6-deoxy-D-glucose + H2O (R06513, EC 4.2.1.46). Catalysed by dTDP-glucose 4,6-dehydratase: H70357_32315.
(3) dTDP-4-oxo-6-deoxy-D-glucose => dTDP-4-dehydro-beta-L-rhamnose. Reaction R06514. No gene is listed for this step.
(4) dTDP-4-dehydro-beta-L-rhamnose => dTDP-L-rhamnose. dTDP-L-rhamnose + NADP+ <=> dTDP-4-dehydro-beta-L-rhamnose + NADPH + H+ (R02777, EC 1.1.1.133). Catalysed by dTDP-4-dehydrorhamnose reductase: H70357_28680, H70357_32310.

GDP-D-Rha4N biosynthesis, Fru-6P => GDP-D-Rha4N (module M01006, partly present)
(1) D-Fructose 6-phosphate <=> D-Mannose 6-phosphate. D-Mannose 6-phosphate <=> D-Fructose 6-phosphate (R00772, EC 5.3.1.8). Catalysed by mannose-6-phosphate isomerase: H70357_07130.
(2) D-Mannose 6-phosphate => D-Mannose 1-phosphate. Reaction R01818. No gene is listed for this step.
(3) D-Mannose 1-phosphate => GDP-mannose. GTP + D-Mannose 1-phosphate <=> Diphosphate + GDP-mannose (R00885, EC 2.7.7.13). Catalysed by mannose-1-phosphate guanylyltransferase: H70357_01640, H70357_05385, H70357_05465.
(4) GDP-mannose => GDP-4-dehydro-6-deoxy-D-mannose. Reaction R00888 (H70357_05435), as in step 1 of module M01016.
(5) GDP-4-dehydro-6-deoxy-D-mannose => GDP-4-amino-4,6-dideoxy-alpha-D-mannose. Reaction R10460. No gene is listed for this step.

Further reactions
  UDP-N-acetyl-2-amino-2-deoxy-D-glucuronate => UDP-2-acetamido-2-deoxy-alpha-D-ribo-hex-3-uluronate. UDP-N-acetyl-2-amino-2-deoxy-D-glucuronate + NAD+ <=> UDP-2-acetamido-2-deoxy-alpha-D-ribo-hex-3-uluronate + NADH + H+ (R10140, EC 1.1.1.335). Catalysed by UDP-N-acetyl-2-amino-2-deoxyglucuronate dehydrogenase: H70357_16925.
  1,6-Anhydro-N-acetyl-beta-muramate => N-Acetylmuramic acid 6-phosphate. ATP + 1,6-Anhydro-N-acetyl-beta-muramate + H2O <=> ADP + N-Acetylmuramic acid 6-phosphate (R12755, EC 2.7.1.170). Catalysed by anhydro-N-acetylmuramic acid kinase: H70357_28195.
  UDP-glucose => UDP-glucuronate. UDP-glucose + H2O + 2 NAD+ <=> UDP-glucuronate + 2 NADH + 2 H+ (R00286, EC 1.1.1.22). Catalysed by UDPglucose 6-dehydrogenase: H70357_05380, H70357_05505, H70357_28010.
  UDP-N-acetyl-alpha-D-glucosamine <=> UDP-N-acetyl-D-mannosamine (R00420, EC 5.1.3.14). Catalysed by UDP-N-acetylglucosamine 2-epimerase (non-hydrolysing): H70357_28690, H70357_32910.
  UDP-glucose <=> UDP-alpha-D-galactose (R00291, EC 5.1.3.2). Catalysed by UDP-glucose 4-epimerase: H70357_09600.
  D-Glucose 1-phosphate => ADP-glucose. ATP + D-Glucose 1-phosphate <=> Diphosphate + ADP-glucose (R00948, EC 2.7.7.27). Catalysed by glucose-1-phosphate adenylyltransferase: glgC (H70357_02930), H70357_02935, glgC (H70357_19995).
  alpha-D-Glucose 6-phosphate <=> D-Fructose 6-phosphate (R13199, EC 5.3.1.9). Catalysed by glucose-6-phosphate isomerase: H70357_06800.
  D-Fructose => D-Fructose 6-phosphate. ATP + D-Fructose <=> ADP + D-Fructose 6-phosphate (R00760, EC 2.7.1.4). Catalysed by fructokinase: H70357_09925, H70357_29545.

Modules complete in this genome
  UDP-Glc biosynthesis, Glc => UDP-Glc (M00549)
  UDP-Gal biosynthesis, Gal => UDP-Gal (M00554)
  UDP-L-FucNAc biosynthesis, UDP-GlcNAc => UDP-L-FucNAc (M00923)
  UDP-GlcNAc biosynthesis, prokaryotes, Fru-6P => UDP-GlcNAc (M00909)
  UDP-MurNAc biosynthesis, Fru-6P => UDP-MurNAc (M00995)
  GDP-L-Fuc biosynthesis, GDP-Man => GDP-L-Fuc (M01016)
